Cardiolipin Biosynthesis CL(20:1(11Z)/18:2(9Z,12Z)/18:1(9Z)/18:1(9Z)) (SMP0029564, PW030441)

Organism: Homo sapiens
Category: Metabolite Pathway / Metabolic

Summary:
Cardiolipin (CL) is an important component of the inner mitochondrial membrane where it constitutes about 20% of the total lipid composition. It is essential for the optimal function of numerous enzymes that are involved in mitochondrial energy metabolism. (Wikipedia) Cardiolipin biosynthesis occurs mainly in the mitochondria, but there also exists an alternative synthesis route for CDP-diacylglycerol that takes place in the endoplasmic reticulum. This second route may supplement this pathway. All membrane-localized enzymes are coloured dark green in the image. First, dihydroxyacetone phosphate (or glycerone phosphate) from glycolysis is used by the cytosolic enzyme glycerol-3-phosphate dehydrogenase [NAD(+)] to synthesize sn-glycerol 3-phosphate. Second, the mitochondrial outer membrane enzyme glycerol-3-phosphate acyltransferase esterifies an acyl-group to the sn-1 position of sn-glycerol 3-phosphate to form 1-acyl-sn-glycerol 3-phosphate (lysophosphatidic acid or LPA). Third, the enzyme 1-acyl-sn-glycerol-3-phosphate acyltransferase converts LPA into phosphatidic acid (PA or 1,2-diacyl-sn-glycerol 3-phosphate) by esterifying an acyl-group to the sn-2 position of the glycerol backbone. PA is then transferred to the inner mitochondrial membrane to continue cardiolipin synthesis. Fourth, magnesium-dependent phosphatidate cytidylyltransferase catalyzes the conversion of PA into CDP-diacylglycerol. Fifth, CDP-diacylglycerol--glycerol-3-phosphate 3-phosphatidyltransferase synthesizes phosphatidylglycerophosphate (PGP). Sixth, phosphatidylglycerophosphatase and protein-tyrosine phosphatase dephosphorylates PGP to form phosphatidylglycerol (PG). Last, cardiolipin synthase catalyzes the synthesis of cardiolipin by transferring a phosphatidyl group from a second CDP-diacylglycerol to PG. It requires a divalent metal cation cofactor.

Reactions and transport:
1. NADH + Dihydroxyacetone phosphate + Hydrogen Ion => NAD + Glycerol 3-phosphate; enzyme: Glycerol-3-phosphate dehydrogenase [NAD(+)], cytoplasmic (GPD1)
2. Gondoyl-CoA + Glycerol 3-phosphate => Coenzyme A + LPA(20:1(11Z)/0:0); enzyme: Glycerol-3-phosphate acyltransferase 1, mitochondrial (GPAM)
3. Linoleoyl-CoA + LPA(20:1(11Z)/0:0) => Coenzyme A + PA(20:1(11Z)/18:2(9Z,12Z)); enzyme: 1-acyl-sn-glycerol-3-phosphate acyltransferase epsilon (AGPAT5)
4. Cytidine triphosphate + PA(20:1(11Z)/18:2(9Z,12Z)) => CDP-DG(20:1(11Z)/18:2(9Z,12Z)) + Pyrophosphate; enzyme: Phosphatidate cytidylyltransferase 2 (CDS2); EC 2.7.7.41
5. CDP-DG(20:1(11Z)/18:2(9Z,12Z)) + Glycerol 3-phosphate => Cytidine monophosphate + PGP(20:1(11Z)/18:2(9Z,12Z)); enzyme: CDP-diacylglycerol--glycerol-3-phosphate 3-phosphatidyltransferase, mitochondrial (PGS1); EC 2.7.8.5
6. Water + PGP(20:1(11Z)/18:2(9Z,12Z)) => PG(20:1(11Z)/18:2(9Z,12Z)) + Phosphate; enzyme: Phosphatidylglycerophosphatase and protein-tyrosine phosphatase 1 (PTPMT1)
7. CDP-DG(18:1(9Z)/18:1(9Z)) + PG(20:1(11Z)/18:2(9Z,12Z)) => Cytidine monophosphate + CL(20:1(11Z)/18:2(9Z,12Z)/18:1(9Z)/18:1(9Z)); enzyme: Cardiolipin synthase (CRLS1)

Linked pathways:
Glycolysis via Dihydroxyacetone phosphate

Proteins:
Phosphatidate cytidylyltransferase 2 (CDS2, O95674); Cardiolipin synthase (CRLS1, Q9UJA2); CDP-diacylglycerol--glycerol-3-phosphate 3-phosphatidyltransferase, mitochondrial (PGS1, Q32NB8); Glycerol-3-phosphate acyltransferase 1, mitochondrial (GPAM, Q9HCL2); Glycerol-3-phosphate dehydrogenase [NAD(+)], cytoplasmic (GPD1, P21695); Phosphatidylglycerophosphatase and protein-tyrosine phosphatase 1 (PTPMT1, Q8WUK0); 1-acyl-sn-glycerol-3-phosphate acyltransferase epsilon (AGPAT5, Q9NUQ2)

Metabolites:
CDP-DG(18:1(9Z)/18:1(9Z)); CDP-DG(20:1(11Z)/18:2(9Z,12Z)); CL(20:1(11Z)/18:2(9Z,12Z)/18:1(9Z)/18:1(9Z)); Coenzyme A; Cytidine monophosphate; Cytidine triphosphate; Dihydroxyacetone phosphate; Glycerol 3-phosphate; Gondoyl-CoA; Hydrogen Ion; LPA(20:1(11Z)/0:0); Linoleoyl-CoA; NAD; NADH; PA(20:1(11Z)/18:2(9Z,12Z)); PG(20:1(11Z)/18:2(9Z,12Z)); PGP(20:1(11Z)/18:2(9Z,12Z)); Phosphate; Pyrophosphate; Water

References:
PMID 16678169, PMID 21173190, PMID 22409430, PMID 18238778, PMID 16460752, PMID 24549054, PMID 7772607, PMID 14702039, PMID 17974005